Organism: Saccharomyces cerevisiae S288C
Source: YMDB

## Proteins
Probable 1-acyl-sn-glycerol-3-phosphate acyltransferase (SLC1, YDL052C, P33333); Glycerol-3-phosphate O-acyltransferase 1 (GPT1, YBL011W, P32784); Glycerol-3-phosphate O-acyltransferase 2 (GPT2, YKR067W, P36148); Lysophospholipid acyltransferase (ALE1, YOR175C, Q08548); CDP-diacylglycerol--glycerol-3-phosphate 3-phosphatidyltransferase (PGS1, YCL004W, P25578); Phosphatidate cytidylyltransferase (CDS1, YBR029C, P38221); Cardiolipin synthase (CRD1, YDL142C, Q07560); Lipase 5 (TGL5, YOR081C, Q12043); Lipase 4 (TGL4, YKR089C, P36165); Phosphatidylglycerophosphatase GEP4, mitochondrial (GEP4, YHR100C, P38812); Taz1p (N1NWI7); Cld1p (N1P9W4); Mitochondrial distribution and morphology protein 35 (MDM35, YKL053C-A, O60200); Mitochondrial distribution and morphology protein 10 (MDM10, YAL010C, P18409); Maintenance of mitochondrial morphology protein 1 (MMM1, YLL006W, P41800); Mitochondrial distribution and morphology protein 34 (MDM34, YGL219C, P53083); Phosphatidate cytidylyltransferase, mitochondrial (TAM41, YGR046W, P53230); Protein UPS1, mitochondrial (UPS1, YLR193C, Q05776); Lysophosphatidic acid:oleoyl-CoA acyltransferase 1 (LOA1, YPR139C, Q06508); Mitochondrial distribution and morphology protein 12 (MDM12, YOL009C, Q92328)

## Metabolites
Coenzyme A; Glycerol 3-phosphate; Pyrophosphate; LPA(16:0/0:0); Cytidine triphosphate; Palmityl-CoA; Dihydroxyacetone phosphate; Cytidine monophosphate; NADPH; NADP; hexadec-2-enoyl-CoA; palmitoyl-CoA; hydron; water; phosphate; PA(16:0/16:1(9Z)); CL(10:0/10:0/20:0/24:1(9Z)); 1-MLCL(0:0/10:0/10:0/20:0); 2-MLCL(10:0/10:0/20:0/0:0); CDP-DG(10:0/10:0); CDP-DG(20:0/24:1(9Z)); PA(10:0/10:0); Glycerone phosphate; PG(10:0/10:0); PGP(10:0/10:0)

## Reactions of these enzymes among the pathway's metabolites
1. PA(10:0/10:0) + Hydrogen Ion + Cytidine triphosphate => Pyrophosphate + CDP-DG(10:0/10:0); enzyme: Phosphatidate cytidylyltransferase (CDS1), Phosphatidate cytidylyltransferase, mitochondrial (TAM41)
2. CDP-DG(10:0/10:0) + Glycerol 3-phosphate => PGP(10:0/10:0) + hydron + Cytidine monophosphate; enzyme: CDP-diacylglycerol--glycerol-3-phosphate 3-phosphatidyltransferase (PGS1)
3. PGP(10:0/10:0) + water => phosphate + PG(10:0/10:0); enzyme: Phosphatidylglycerophosphatase GEP4, mitochondrial (GEP4)
4. PG(10:0/10:0) + CDP-DG(20:0/24:1(9Z)) => Cytidine monophosphate + Hydrogen Ion + CL(10:0/10:0/20:0/24:1(9Z)); enzyme: Cardiolipin synthase (CRD1)
5. CL(10:0/10:0/20:0/24:1(9Z)) => 1-MLCL(0:0/10:0/10:0/20:0); enzyme: Cld1p (N1P9W4)
6. 2-MLCL(10:0/10:0/20:0/0:0) => CL(10:0/10:0/20:0/24:1(9Z)); enzyme: Taz1p (N1NWI7)

Pathway: Cardiolipin Biosynthesis CL(10:0/10:0/20:0/24:1(9Z)) (PW003628)